One subsystem of AGORA2 Bacillus cereus E33L, a genome-scale metabolic model of Bacillus cereus E33L, version 2.01: 9 reactions and 33 genes.

reaction | equation | compartment | EC | gene rule | PMID
3, 4-Dihydroxyphenylethyleneglycol:NAD+ Oxidoreductase | 3,4-Dihydroxymandelaldehyde + H+ + NADH <-> 3,4-Dihydroxyphenylethyleneglycol + NAD+ | cytosol | 1.1.1.1 | WP_000644546.1 or BF28_RS09100 or WP_000437349.1 or WP_000645232.1 or WP_001158495.1 or BF28_RS19840 or BF28_RS18060 or WP_000546075.1 | -
3-Maleylpyruvate cis-trans-isomerase | Maleylpyruvate <-> 3-Fumarylpyruvate | cytosol | - | WP_000727472.1 or WP_000710054.1 or WP_001214188.1 | -
prephenate dehydrogenase | NAD+ + Prephenate -> 3-(4-hydroxyphenyl)pyruvate + CO2 + NADH | cytosol | 1.3.1.12 | 288681.15.2835_15.peg | -
4-Hydroxyphenylpyruvate:Oxygen Oxidoreductase | 3-(4-hydroxyphenyl)pyruvate + O2 -> CO2 + homogentisate | cytosol | 1.13.11.27 | (WP_000810913.1 or BF28_RS29735) or (WP_000810913.1 or BF28_RS29735) | -
Homogentisate:Oxygen 1, 2-Oxidoreductase (Decyclizing) | homogentisate + O2 -> 4-maleylacetoacetate + H+ | cytosol | 1.13.11.5 | WP_011198512.1 or BF28_RS29725 | -
4-Hydroxyphenylpyruvate:oxygen oxidoreductase (decarboxylating) | 2 3-(4-hydroxyphenyl)pyruvate + O2 -> 2 4-hydroxyphenylacetate + 2 CO2 | cytosol | - | WP_000467222.1 | -
Tyrosine Transaminase | 2-Oxoglutarate + L-tyrosine <-> 3-(4-hydroxyphenyl)pyruvate + L-glutamate | cytosol | 2.6.1.1, 2.6.1.5, 2.6.1.57, 2.6.1.9 | 288681.15.1473_17_20.peg or 288681.15.1473_17_20.peg or 288681.15.1500_21.peg or 288681.15.2562_21.peg or 288681.15.2836_17_20.peg or 288681.15.2836_17_20.peg | -
PrephenateNADP+ oxidoreductase(decarboxylating) | NADP+ + Prephenate -> 3-(4-hydroxyphenyl)pyruvate + CO2 + NADPH | cytosol | 1.3.1.13 | BF28_RS16580 or WP_000335161.1 | -
ATP:[protein]-L-tyrosine O-phosphotransferase (receptor-type) | ATP + H+ + Protein tyrosine <-> Protein Tyrosine Phosphate + ADP | cytosol | - | WP_041184813.1 or WP_000886978.1 or WP_000644077.1 or WP_000270733.1 or WP_041184902.1 or WP_000276093.1 or WP_000592368.1 or WP_000485096.1 or WP_000438991.1 or WP_000695264.1 | -

Subsystem: Tyrosine metabolism